iPC815 (BioModels BIOMD0000001082): Reactions with no subsystem (part 5 of 5)
Organism: an unnamed organism
531 reactions and 229 genes.

531. Ribonucleoside-triphosphate reductase (UTP) (flavodoxin)
   Flavodoxin (reduced) - obsolete + UTP → DUTP + Flavodoxin (oxidized) - obsolete + H2O  (cytosol)
   Genes: (fldB and fpr and nrdD and nrdG) or (fldB and nrdD) or (fldA and nrdD) or (fldA and fpr and nrdD and nrdG)
   MetaNetX MNXR104080